Cardiolipin Biosynthesis CL(i-14:0/16:0/18:2(9Z,11Z)/a-25:0) (SMP0235705, PW237450)

Organism: Homo sapiens
Category: Metabolite Pathway / Metabolic

Reactions among these elements:
1. Dihydroxyacetone phosphate + NADH => Glycerol 3-phosphate + NAD; enzyme: Glycerol-3-phosphate dehydrogenase [NAD(+)], cytoplasmic (GPD1)
2. Isotetradecanoyl-CoA + Glycerol 3-phosphate => Coenzyme A + LysoPA(i-14:0/0:0); enzyme: Glycerol-3-phosphate acyltransferase (GPAM)

Proteins:
Glycerol-3-phosphate dehydrogenase [NAD(+)], cytoplasmic (GPD1, P21695); 1-Acyl-sn-glycerol-3-phosphate acyltransferase epsilon (AGPAT5, Q9NUQ2); Phosphatidate cytidylyltransferase 2 (CDS2, O95674); CDP-diacylglycerol--glycerol-3-phosphate 3-phosphatidyltransferase, mitochondrial (PGS1, Q32NB8); Phosphatidylglycerophosphatase and protein-tyrosine phosphatase 1 (PTPMT1, Q8WUK0); Cardiolipin synthase (CRLS1, Q9UJA2); Glycerol-3-phosphate acyltransferase

Genes in the diagram:
GPAM

Metabolites:
CDP-DG(18:2(9Z,11Z)/a-25:0); Coenzyme A; Cytidine monophosphate; Cytidine triphosphate; Dihydroxyacetone phosphate; Glycerol 3-phosphate; Hydrogen Ion; Isotetradecanoyl-CoA; LysoPA(i-14:0/0:0); NAD; NADH; PG(16:0/16:0); Phosphate; Pyrophosphate; Water

Description:
Cardiolipin (CL) is an important component of the inner mitochondrial membrane where it constitutes about 20% of the total lipid composition. It is essential for the optimal function of numerous enzymes that are involved in mitochondrial energy metabolism (Wikipedia). Cardiolipin biosynthesis occurs mainly in the mitochondria, but there also exists an alternative synthesis route for CDP-diacylglycerol that takes place in the endoplasmic reticulum. This second route may supplement this pathway. All membrane-localized enzymes are coloured dark green in the image. First, dihydroxyacetone phosphate (or glycerone phosphate) from glycolysis is used by the cytosolic enzyme glycerol-3-phosphate dehydrogenase [NAD(+)] to synthesize sn-glycerol 3-phosphate. Second, the mitochondrial outer membrane enzyme glycerol-3-phosphate acyltransferase esterifies an acyl-group to the sn-1 position of sn-glycerol 3-phosphate to form 1-acyl-sn-glycerol 3-phosphate (lysophosphatidic acid or LPA). Third, the enzyme 1-acyl-sn-glycerol-3-phosphate acyltransferase converts LPA into phosphatidic acid (PA or 1,2-diacyl-sn-glycerol 3-phosphate) by esterifying an acyl-group to the sn-2 position of the glycerol backbone. PA is then transferred to the inner mitochondrial membrane to continue cardiolipin synthesis. Fourth, magnesium-dependent phosphatidate cytidylyltransferase catalyzes the conversion of PA into CDP-diacylglycerol. Fifth, CDP-diacylglycerol--glycerol-3-phosphate 3-phosphatidyltransferase synthesizes phosphatidylglycerophosphate (PGP). Sixth, phosphatidylglycerophosphatase and protein-tyrosine phosphatase dephosphorylates PGP to form phosphatidylglycerol (PG). Last, cardiolipin synthase catalyzes the synthesis of cardiolipin by transferring a phosphatidyl group from a second CDP-diacylglycerol to PG. It requires a divalent metal cation cofactor.

References:
PMID 16678169, PMID 21173190, PMID 22409430, PMID 16460752, PMID 24549054, PMID 7772607, PMID 14702039, PMID 17974005